blankName (kaist-sbml/BtaSBML2964): Nicotinate and nicotinamide metabolism
Organism: Homo sapiens
37 reactions and 49 genes.

1. Isocitrate:NADP+ oxidoreductase (decarboxylating) (MAR00712), EC 1.1.1.42
   isocitrate + NADP+ -> AKG + CO2 + NADPH  (peroxisome)
   Genes: IDH1 or IDH2
   Evidence: PMID 15173171, 10521434

2. NADH:ferricytochrome-b5 oxidoreductase (MAR03992), EC 1.6.2.2
   2 ferricytochrome B5 + NADH <-> 2 ferrocytochrome B5 + H+ + NAD+  (cytosol)
   Genes: CYB5R4 or CYB5R3 or CYB5R1 or CYB5R2 or CYB5R5
   Evidence: PMID 2500149, 6841358, 7294831, 8143727

3. 3-Hydroxyanthranilate:oxygen 3,4-oxidoreductase (decyclizing) (MAR04228), EC 1.13.11.6
   3-hydroxyanthranilate + O2 -> 2-amino-3-carboxymuconate semialdehyde + H+  (cytosol)
   Genes: HAAO
   Evidence: PMID 12007609

4. MAR04263, EC 3.6.1.22
   H2O + NAD+ -> AMP + 2 H+ + nicotinamide D-ribonucleotide  (cytosol)
   Genes: NUDT12

5. nicotinamide-D-ribonucleotide amidohydrolase (MAR04259), EC 3.5.1.42
   H2O + nicotinamide D-ribonucleotide -> H+ + NH3 + nicotinate ribonucleotide  (cytosol)
   Evidence: PMID 7021549

6. nicotinate D-ribonucleotide phosphohydrolase (MAR04252), EC 3.1.3.5
   H2O + nicotinate ribonucleotide -> nicotinate D-ribonucleoside + Pi  (cytosol)
   Genes: ACP3 or NT5C2 or NT5C1A or NT5C3A or NT5C or NT5E or NT5C3B or RBAK or NT5C1B or NT5M or NT5C1B-RDH14
   Evidence: PMID 11690631, 17405878, 6284244, 7999131

7. ATP:beta-D-ribosylnicotinate 5-phosphotransferase (MAR04253)
   ATP + nicotinate D-ribonucleoside -> ADP + H+ + nicotinate ribonucleotide  (cytosol)
   Genes: NMRK2 or NMRK1

8. 5-phospho-alpha-D-ribose 1-diphosphate:nicotinate ligase (ADP, diphosphate-forming) (MAR04254), EC 2.4.2.11
   H+ + nicotinate + PRPP <-> nicotinate ribonucleotide + PPi  (cytosol)
   Genes: NAPRT
   Evidence: PMID 17604275

9. ATP:nicotinamide-nucleotide adenylyltransferase (MAR04257), EC 2.7.7.1, 2.7.7.18
   ATP + H+ + nicotinate ribonucleotide <-> deamido-NAD + PPi  (cytosol)
   Genes: NMNAT2 or NMNAT3 or NMNAT1

10. Deamino-NAD+ nucleotidohydrolase (MAR04255), EC 3.6.1.22, 3.6.1.9
   deamido-NAD + H2O -> AMP + 2 H+ + nicotinate ribonucleotide  (cytosol)
   Genes: NUDT12 or ENPP3 or ENPP1
   Evidence: PMID 11579996, 11946484

11. Deamido-NAD+:L-glutamine amido-ligase (AMP-forming) (MAR04260), EC 6.3.5.1
   ATP + deamido-NAD + glutamine + H2O -> AMP + glutamate + H+ + NAD+ + PPi  (cytosol)
   Genes: NADSYN1
   Evidence: PMID 11947665, 12547821, 2107886

12. deamido-NAD+:ammonia ligase (AMP-forming) (MAR04261), EC 6.3.5.1
   ATP + deamido-NAD + NH3 -> AMP + NAD+ + PPi  (cytosol)
   Genes: NADSYN1

13. Nicotinate D-ribonucleoside:orthophosphate ribosyltransferase (MAR04662), EC 2.4.2.1
   nicotinate D-ribonucleoside + Pi -> H+ + nicotinate + ribose-1-phosphate  (cytosol)
   Genes: PNP
   Evidence: PMID 2301, 37803

14. MAR08791, EC 2.4.2.1
   H+ + nicotinamide + ribose-1-phosphate <-> nicotinamide ribonucleoside + Pi  (cytosol)
   Genes: PNP

15. MAR04265, EC 2.7.1.22
   ATP + nicotinamide ribonucleoside -> ADP + H+ + nicotinamide D-ribonucleotide  (cytosol)
   Genes: NMRK2 or NMRK1

16. nicotinamide-D-ribonucleotide:diphosphate phospho-alpha-D-ribosyltransferase (MAR04262), EC 2.4.2.12
   nicotinamide D-ribonucleotide + PPi <-> H+ + nicotinamide + PRPP  (cytosol)
   Genes: NAMPT
   Evidence: PMID 12555668, 1443581, 14612543, 4344987, 6176238

17. S-Adenosyl-L-methionine:nicotinamide N-methyltransferase (MAR07676), EC 2.1.1.1
   nicotinamide + SAM -> 1-methylnicotinamide + SAH  (cytosol)
   Genes: NNMT

18. Aldehyde:oxygen oxidoreductase (MAR07677), EC 1.2.3.1
   1-methylnicotinamide + H2O + O2 -> H+ + H2O2 + N1-methyl-4-pyridone-5-carboxamide  (cytosol)
   Genes: AOX1

19. Aldehyde:oxygen oxidoreductase (MAR07678), EC 1.2.3.1
   1-methylnicotinamide + H2O + O2 -> H+ + H2O2 + N1-methyl-2-pyridone-5-carboxamide  (cytosol)
   Genes: AOX1

20. Nicotinate-nucleotide:pyrophosphate phosphoribosyltransferase (carboxylating) (MAR04251), EC 2.4.2.19
   2 H+ + PRPP + quinolinate -> CO2 + nicotinate ribonucleotide + PPi  (cytosol)
   Genes: QPRT
   Evidence: PMID 17868694

21. MAR04264, EC 3.1.3.5
   H2O + nicotinamide D-ribonucleotide -> nicotinamide ribonucleoside + Pi  (cytosol)
   Genes: ACP3 or NT5C2 or NT5C1A or NT5C3A or NT5C or NT5E or NT5C3B or NT5C1B or NT5M or NT5C1B-RDH14

22. Nicotinamide-Nucleotide Adenylyltransferase (MAR01542), EC 2.7.4.6
   ATP + H+ + nicotinamide D-ribonucleotide -> NAD+ + PPi  (cytosol)
   Genes: NMNAT2 or NMNAT3

23. MAR04267, EC 2.7.7.1
   ATP + H+ + nicotinamide D-ribonucleotide -> NAD+ + PPi  (mitochondria)
   Genes: NMNAT2 or NMNAT3 or NMNAT1

24. ATP:NAD+ 2'-phosphotransferase (MAR04268), EC 2.7.1.23
   ATP + NAD+ -> ADP + H+ + NADP+  (mitochondria)
   Genes: NADK or NADK2
   Evidence: PMID 11594753

25. ATP:NAD+ 2'-phosphotransferase (MAR04269), EC 2.7.1.23
   ATP + NAD+ -> ADP + H+ + NADP+  (cytosol)
   Genes: NADK or NADK2
   Evidence: PMID 11594753

26. NADP+ 2'-phosphohydrolase (MAR04270), EC 3.1.3.2
   H2O + NADP+ -> NAD+ + Pi  (cytosol)
   Genes: ACP3 or ACP5 or ACP4 or ACP1 or PXYLP1 or ACP6 or ACP7

27. ATP:nicotinamide-nucleotide adenylyltransferase (MAR04276), EC 2.7.7.1
   ATP + H+ + nicotinate ribonucleotide <-> deamido-NAD + PPi  (nucleus)
   Genes: NMNAT1

28. deamido-NAD+:ammonia ligase (AMP-forming) (MAR04278), EC 6.3.5.1
   ATP + deamido-NAD + NH3 -> AMP + NAD+ + PPi  (nucleus)
   Genes: NADSYN1

29. ATP:NAD+ 2'-phosphotransferase (MAR04279), EC 2.7.1.23
   ATP + NAD+ -> ADP + H+ + NADP+  (nucleus)
   Genes: NADK or NADK2
   Evidence: PMID 11594753

30. NAD+ glycohydrolase (MAR07142), EC 3.2.2.5
   H2O + NAD+ -> ADP-ribose + H+ + nicotinamide  (extracellular)
   Genes: CD38 or BST1

31. NAD+ glycohydrolase (MAR07143), EC 3.2.2.5
   H2O + NAD+ -> ADP-ribose + H+ + nicotinamide  (cytosol)
   Genes: CD38 or BST1

32. NAD+:protein-L-arginine ADP-D-ribosyltransferase (MAR07623), EC 2.4.2.31
   [protein]-L-arginine + NAD+ -> [protein]-omega-N-(ADP-D-ribosyl)-L-arginine + H+ + nicotinamide  (cytosol)
   Genes: SIRT6 or ART4 or ART1 or ART3 or ART5

33. NAD+:protein-L-arginine ADP-D-ribosyltransferase (MAR07625), EC 2.4.2.31
   [protein]-L-arginine + H2O + NAD+ -> [protein] + H+ + N(omega)-(ADP-D-ribosyl)-L-arginine + nicotinamide  (cytosol)
   Genes: SIRT6 or ART4 or ART1 or ART3 or ART5

34. NADP+:nicotinate ADP-ribosyltransferase (MAR07627), EC 3.2.2.5
   H2O + NADP+ -> ADP-ribose-2-phosphate + H+ + nicotinamide  (cytosol)
   Genes: CD38 or BST1

35. NADP+:nicotinate ADP-ribosyltransferase (MAR08788), EC 3.2.2.5
   H2O + NADP+ -> ADP-ribose-2-phosphate + H+ + nicotinamide  (extracellular)
   Genes: CD38 or BST1

36. MAR08790, EC 2.7.7.1
   ATP + H+ + nicotinamide D-ribonucleotide -> NAD+ + PPi  (nucleus)
   Genes: NMNAT1

37. Nicotinate-Nucleotide Adenylyltransferase, Mitochondrial (MAR01554), EC 2.7.7.18
   ATP + H+ + nicotinate ribonucleotide -> PPi + deamido-NAD  (mitochondria)
   Genes: NMNAT3
   Evidence: PMID 12574164